model (MSBIDynamics/HMPV-Host-VBOF): CYP Metabolism
Organism: Homo sapiens
10 reactions and 13 genes.
The model file names no subsystems; reactions are grouped by the subsystem or pathway that their identifiers have in BiGG, VMH, KEGG or MetaCyc, so a group may be only a fragment of its pathway.

1. 4-Nitrophenol Sulfotransferase (4NPHSULT)
   4-Nitrophenol + 3'-Phosphoadenylyl sulfate → 4-Nitrophenyl sulfate + H+ + Adenosine 3',5'-bisphosphate  (cytosol)
   Genes: SULT1A3 or SULT1A1 or SULT1A1 or SULT1A1 or SULT1A3 or SULT1A1 or SULT1A2 or SULT1A1 or SULT1A3 or SULT1A2

2. Cytochrome P450 2A6 (P4502A6)
   Coumarin; 2H-1-Benzopyran-2-one + H+ + NADPH + O2 → H2O + Umbelliferone; 7-Hydroxy-2H-1-Benzopyran-2-one + NADP+  (cytosol)
   Genes: CYP2A6 or CYP2A13

3. Cytochrome P450 2C18 (P4502C18)
   Antipyrene c + H+ + NADPH + 0.5 O2 → Dmantipyrine c + Methanol + NADP+  (cytosol)
   Genes: CYP2C18

4. Cytochrome P450 2C19 (P4502C19)
   H+ + NADPH + O2 + Omeprazole c → 5homeprazole c + H2O + NADP+  (cytosol)
   Genes: CYP2C19

5. Cytochrome P450 2C9 (P4502C9)
   H+ + NADPH + O2 + Tolbutamide c → 4mtolbutamide c + H2O + NADP+  (cytosol)
   Genes: CYP2C9

6. Cytochrome P450 2D6 (P4502D6)
   Debrisoquine c + H+ + NADPH + O2 → 4hdebrisoquine c + H2O + NADP+  (cytosol)
   Genes: CYP2D6

7. Cytochrome P450 2E1 (P4502E1)
   4-Nitrophenol + H+ + NADPH + O2 → 2,4 dihydroxy nitrophenol + H2O + NADP+  (cytosol)
   Genes: CYP2E1

8. Cytochrome P450 2F1 (P4502F1)
   H+ + NADPH + Naphthalene + O2 → H2O + NADP+ + Naphthalene epoxide  (cytosol)
   Genes: CYP2F1

9. Cytochrome P450 3A5 (P4503A5)
   Aflatoxin c + H+ + NADPH + O2 → 8,9 epxoy aflatoxin B1 + H2O + NADP+  (cytosol)
   Genes: CYP3A5

10. Cytochrome p450 4F12/4F2 (P4504F123r)
   Ebastine c + H+ + NADPH + O2 → Hydroxylated ebastine + H2O + NADP+  (endoplasmic reticulum)
   Genes: CYP4F12

Genes: SULT1A3, SULT1A1, SULT1A2, CYP2A6, CYP2A13, CYP2C18, CYP2C19, CYP2C9, CYP2D6, CYP2E1, CYP2F1, CYP3A5, CYP4F12